Galactose metabolism - Serratia sp. AS13
KEGG pathway sra00052
Organism: Serratia sp. AS13 (Prokaryotes > Bacteria > Enterobacteria > Serratia)
Genes are placed on KEGG's reference pathway by orthology. The organism may not use every step.
Class: Metabolism > Carbohydrate metabolism

Galactose degradation, Leloir pathway, galactose => alpha-D-glucose-1P (module M00632, complete in this genome)
(1) D-Galactose <=> alpha-D-Galactose (R10619, EC 5.1.3.3). Catalysed by aldose 1-epimerase: SerAS13_1263.
(2) alpha-D-Galactose => alpha-D-Galactose 1-phosphate. ATP + alpha-D-Galactose <=> ADP + alpha-D-Galactose 1-phosphate (R01092, EC 2.7.1.6). Catalysed by galactokinase: SerAS13_1264.
(3) alpha-D-Galactose 1-phosphate + UDP-glucose <=> UDP-alpha-D-galactose + D-Glucose 1-phosphate. UDP-glucose + alpha-D-Galactose 1-phosphate <=> D-Glucose 1-phosphate + UDP-alpha-D-galactose (R00955, EC 2.7.7.12). Catalysed by UDPglucose--hexose-1-phosphate uridylyltransferase: SerAS13_1265.
(4) UDP-alpha-D-galactose <=> UDP-glucose. UDP-glucose <=> UDP-alpha-D-galactose (R00291, EC 5.1.3.2). Catalysed by UDP-glucose 4-epimerase: SerAS13_1206, SerAS13_1572.

Further reactions
- D-Tagatose 6-phosphate <=> D-Tagatose 1,6-bisphosphate. D-Tagatose 6-phosphate + ATP <=> D-Tagatose 1,6-bisphosphate + ADP (R03236, EC 2.7.1.11). Catalysed by 6-phosphofructokinase 1: SerAS13_2213, SerAS13_4904.
- D-Tagatose 6-phosphate <=> D-Tagatose 1,6-bisphosphate. CTP + D-Tagatose 6-phosphate <=> CDP + D-Tagatose 1,6-bisphosphate (R03237, EC 2.7.1.11). Catalysed by 6-phosphofructokinase 1: SerAS13_2213, SerAS13_4904.
- D-Tagatose 6-phosphate <=> D-Tagatose 1,6-bisphosphate. UTP + D-Tagatose 6-phosphate <=> UDP + D-Tagatose 1,6-bisphosphate (R03238, EC 2.7.1.11). Catalysed by 6-phosphofructokinase 1: SerAS13_2213, SerAS13_4904.
- D-Tagatose 6-phosphate <=> D-Tagatose 1,6-bisphosphate. ITP + D-Tagatose 6-phosphate <=> IDP + D-Tagatose 1,6-bisphosphate (R03239, EC 2.7.1.11). Catalysed by 6-phosphofructokinase 1: SerAS13_2213, SerAS13_4904.
- D-Galactose <=> D-Tagatose (R13545, EC 5.3.1.4). Catalysed by L-arabinose isomerase: SerAS13_2194.
- Lactose => alpha-D-Glucose + D-Galactose. Lactose + H2O <=> alpha-D-Glucose + D-Galactose (R01678, EC 3.2.1.23). Catalysed by beta-galactosidase: SerAS13_3262.
- alpha-D-Glucose <=> alpha-D-Glucose 6-phosphate. ATP + alpha-D-Glucose <=> ADP + alpha-D-Glucose 6-phosphate (R01786, EC 2.7.1.2). Catalysed by glucokinase: SerAS13_3602.
- Galactan => D-Galactose. Galactan + H2O <=> D-Galactose + Galactan (R01105, EC 3.2.1.23). Catalysed by beta-galactosidase: SerAS13_3262; beta-galactosidase: SerAS13_2352.
- alpha-D-Galactosyl-(1->3)-1D-myo-inositol <=> D-Galactose + myo-Inositol. alpha-D-Galactosyl-(1->3)-1D-myo-inositol + H2O <=> myo-Inositol + D-Galactose (R01194, EC 3.2.1.22). Catalysed by alpha-galactosidase: SerAS13_3180.
- Raffinose => Sucrose. Raffinose + H2O <=> D-Galactose + Sucrose (R01103, EC 3.2.1.22). Catalysed by alpha-galactosidase: SerAS13_3180.
- Sucrose => D-Glucose + D-Fructose. Sucrose + H2O <=> D-Fructose + D-Glucose (R00801, EC 3.2.1.10, 3.2.1.20, 3.2.1.26). Catalysed by oligo-1,6-glucosidase: SerAS13_2262; alpha-glucosidase: SerAS13_0974, SerAS13_2517, SerAS13_3803; beta-fructofuranosidase: SerAS13_2027, SerAS13_4351.
- Raffinose => Melibiose. Raffinose + H2O <=> Melibiose + D-Fructose (R02410, EC 3.2.1.26). Catalysed by beta-fructofuranosidase: SerAS13_2027, SerAS13_4351.
- Melibiose => D-Galactose + D-Glucose. Melibiose + H2O <=> D-Galactose + D-Glucose (R01101, EC 3.2.1.22). Catalysed by alpha-galactosidase: SerAS13_3180.
- Stachyose => D-Galactose + Raffinose. Stachyose + H2O <=> Raffinose + D-Galactose (R03634, EC 3.2.1.22). Catalysed by alpha-galactosidase: SerAS13_3180.
- Stachyose => D-Gal alpha 1->6D-Gal alpha 1->6D-Glucose. Stachyose + H2O <=> D-Gal alpha 1->6D-Gal alpha 1->6D-Glucose + D-Fructose (R03635, EC 3.2.1.26). Catalysed by beta-fructofuranosidase: SerAS13_2027, SerAS13_4351.
- D-Gal alpha 1->6D-Gal alpha 1->6D-Glucose => Melibiose + D-Galactose. D-Gal alpha 1->6D-Gal alpha 1->6D-Glucose + H2O <=> D-Galactose + Melibiose (R05549, EC 3.2.1.22). Catalysed by alpha-galactosidase: SerAS13_3180.
- D-Glucose 1-phosphate <=> UDP-glucose. UTP + D-Glucose 1-phosphate <=> Diphosphate + UDP-glucose (R00289, EC 2.7.7.9). Catalysed by UTP--glucose-1-phosphate uridylyltransferase: SerAS13_1552, SerAS13_1553, SerAS13_2742.
- D-Glucose 1-phosphate <=> alpha-D-Glucose 6-phosphate (R00959, EC 5.4.2.2). Catalysed by phosphoglucomutase: SerAS13_1214.
- 3-beta-D-Galactosyl-sn-glycerol <=> Glycerol + D-Galactose. 3-beta-D-Galactosyl-sn-glycerol + H2O <=> D-Galactose + Glycerol (R01104, EC 3.2.1.22). Catalysed by alpha-galactosidase: SerAS13_3180.
- Epimelibiose <=> D-Mannose + D-Galactose. Epimelibiose + H2O <=> D-Mannose + D-Galactose (R01329, EC 3.2.1.22). Catalysed by alpha-galactosidase: SerAS13_3180.
- Melibiitol <=> D-Sorbitol + D-Galactose. Melibiitol + H2O <=> D-Sorbitol + D-Galactose (R02926, EC 3.2.1.22). Catalysed by alpha-galactosidase: SerAS13_3180.

Modules complete in this genome
- Galactose degradation, Leloir pathway, galactose => alpha-D-glucose-1P (M00632)
- UDP-Gal biosynthesis, Gal => UDP-Gal (M00554)
